One subsystem of AGORA2 Escherichia coli PA34, a genome-scale metabolic model of Escherichia coli PA34, version 2.01: 10 reactions and 16 genes.

1. glutamate racemase, EC 5.1.1.3
   D-Glutamate <-> L-glutamate  (cytosol)
   Genes: 1005505.3.5027.peg
   MetaNetX MNXR31606

2. 4-aminobutyrate transaminase, EC 2.6.1.19
   4-Aminobutanoate + 2-Oxoglutarate <-> L-glutamate + Succinic semialdehyde  (cytosol)
   Genes: BD44_RS15890 or BD44_RS08555
   MetaNetX MNXR30569

3. L-Alanine Transaminase, EC 2.6.1.2
   2-Oxoglutarate + L-alanine <-> L-glutamate + Pyruvate  (cytosol)
   Genes: 1005505.3.3130.peg
   Rhea 19456; KEGG R00258; MetaNetX MNXR95698

4. Glutamine Synthetase, EC 6.3.1.2
   ATP + L-glutamate + Ammonium -> ADP + L-glutamine + H+ + phosphate  (cytosol)
   Genes: 1005505.3.4913_18.peg
   Rhea 16172; KEGG R00253; MetaNetX MNXR100024

5. glutaminase, EC 1.4.1.13, 1.4.7.1, 3.5.1.2, 3.5.1.38, 4.3.3.6, 6.3.4.2, 6.3.5.2, 6.3.5.4, 6.3.5.5
   L-glutamine + H2O -> L-glutamate + Ammonium  (cytosol)
   Genes: 1005505.3.2117.peg or 1005505.3.690.peg
   Rhea 15892; KEGG R00256; MetaNetX MNXR100030

6. Glutamate Decarboxylase, EC 4.1.1.15
   L-glutamate + H+ -> 4-Aminobutanoate + CO2  (cytosol)
   Genes: BD44_RS04325 or BD44_RS15205
   Rhea 17788; KEGG R00261; MetaNetX MNXR95942

7. L-Glutamate:NADP+ oxidoreductase (transaminating), EC 1.4.1.13
   2 L-glutamate + NADP+ <-> 2-Oxoglutarate + L-glutamine + H+ + NADPH  (cytosol)
   Genes: (BD44_RS08685 or BD44_RS05790) and BD44_RS05795
   MetaNetX MNXR31609

8. glutamate synthase (NADH2), EC 1.4.1.13
   2-Oxoglutarate + L-glutamine + H+ + NADH -> 2 L-glutamate + NAD+  (cytosol)
   Genes: 1005505.3.3804_2.peg or 1005505.3.4151_1.peg or 1005505.3.4152_2.peg
   MetaNetX MNXR31608

9. 1-pyrroline-5-carboxylate dehydrogenase, EC 1.5.1.12
   1-Pyrroline-5-carboxylate + 2 H2O + NAD+ -> L-glutamate + H+ + NADH  (cytosol)
   Genes: BD44_RS18665
   MetaNetX MNXR69619

10. 1-pyrroline-5-carboxylate dehydrogenase, EC 1.5.1.12
   L-Glutamate 5-semialdehyde + H2O + NAD+ -> L-glutamate + 2 H+ + NADH  (cytosol)
   Genes: BD44_RS18665
   MetaNetX MNXR32297

Genes: BD44_RS15890, BD44_RS08555, 1005505.3.3130.peg, 1005505.3.4913_18.peg, BD44_RS04325, BD44_RS15205, 1005505.3.2117.peg, 1005505.3.690.peg, BD44_RS08685, BD44_RS05790, BD44_RS05795, 1005505.3.5027.peg, 1005505.3.3804_2.peg, 1005505.3.4151_1.peg, 1005505.3.4152_2.peg, BD44_RS18665

Subsystem: Glutamate metabolism